Microcystis_aeruginosa_PCC_9432_net_KBase_model (jackmeersman/ComputationalBiologyResearch): Tryptophan metabolism
Organism: Microcystis aeruginosa PCC 9432
5 reactions and 2 genes.
The model file names no subsystems; reactions are grouped by the subsystem or pathway that their identifiers have in BiGG, VMH, KEGG or MetaCyc, so a group may be only a fragment of its pathway.

- CO2 + 5-Hydroxykynurenamine ⇌ H+ + 5-Hydroxykynurenine in the cytosol_0. 5-Hydroxykynurenamine decarboxy-lyase (EC 4.1.1.28), encoded by kb|g.24951.CDS.4527.
- L-Tryptophan + H+ → CO2 + Tryptamine in the cytosol_0. L-Tryptophan decarboxy-lyase (EC 4.1.1.105, 4.1.1.28), encoded by kb|g.24951.CDS.4527.
- H2O + NADP + 5-(2'-Formylethyl)-4,6-dihydroxypicolinate ⇌ NADPH + 2 H+ + 5-(2'-Carboxyethyl)-4,6-dihydroxypicolinate in the cytosol_0. rxn03366 (EC 1.2.1.-), encoded by kb|g.24951.CDS.447.
- H2O + NAD + 5-(2'-Formylethyl)-4,6-dihydroxypicolinate ⇌ NADH + 2 H+ + 5-(2'-Carboxyethyl)-4,6-dihydroxypicolinate in the cytosol_0. rxn03365 (EC 1.2.1.-), encoded by kb|g.24951.CDS.447.
- H+ + 5-Hydroxy-L-tryptophan ⇌ CO2 + Serotonin in the cytosol_0. 5-Hydroxy-L-tryptophan decarboxy-lyase (EC 4.1.1.28), encoded by kb|g.24951.CDS.4527.

Genes: kb|g.24951.CDS.4527, kb|g.24951.CDS.447